A KEGG organism pathway
Organism: Bifidobacterium breve DSM 20213 = JCM 1192 (Prokaryotes > Bacteria > Actinomycetota > Bifidobacterium)
Projected from a reference pathway through KEGG orthologs, so not all of it need apply to this organism.

Reaction sequence 1
1. beta-D-Glucose 6-phosphate <=> D-Glucono-1,5-lactone 6-phosphate. beta-D-Glucose 6-phosphate + NADP+ <=> D-Glucono-1,5-lactone 6-phosphate + NADPH + H+ (R02736, EC 1.1.1.363, 1.1.1.49). Catalysed by glucose-6-phosphate 1-dehydrogenase: BBBR_0188. Alternatively: beta-D-Glucose 6-phosphate + NAD+ <=> D-Glucono-1,5-lactone 6-phosphate + NADH + H+ (R10907, EC 1.1.1.363). Catalysed by glucose-6-phosphate 1-dehydrogenase: BBBR_0188.
2. D-Glucono-1,5-lactone 6-phosphate <=> 6-Phospho-D-gluconate. D-Glucono-1,5-lactone 6-phosphate + H2O <=> 6-Phospho-D-gluconate (R02035, EC 3.1.1.31). Catalysed by 6-phosphogluconolactonase: BBBR_0186; 6-phosphogluconolactonase: BBBR_0170.
3. 6-Phospho-D-gluconate <=> D-Ribulose 5-phosphate. 6-Phospho-D-gluconate + NADP+ <=> D-Ribulose 5-phosphate + CO2 + NADPH + H+ (R01528, EC 1.1.1.44). Catalysed by 6-phosphogluconate dehydrogenase: BBBR_0185. Alternatively: 6-Phospho-D-gluconate + NAD+ <=> D-Ribulose 5-phosphate + CO2 + NADH + H+ (R10221, EC 1.1.1.343). Catalysed by 6-phosphogluconate dehydrogenase: BBBR_0185.
4. D-Ribulose 5-phosphate <=> D-Xylulose 5-phosphate (R01529, EC 5.1.3.1). Catalysed by ribulose-phosphate 3-epimerase: BBBR_0991.
5. From the product of step 3: D-Ribulose 5-phosphate <=> D-Ribose 5-phosphate. D-Ribose 5-phosphate <=> D-Ribulose 5-phosphate (R01056, EC 5.3.1.6). Catalysed by ribose 5-phosphate isomerase A: BBBR_1599.
6. D-Ribose 5-phosphate + D-Xylulose 5-phosphate <=> Sedoheptulose 7-phosphate + D-Glyceraldehyde 3-phosphate. Sedoheptulose 7-phosphate + D-Glyceraldehyde 3-phosphate <=> D-Ribose 5-phosphate + D-Xylulose 5-phosphate (R01641, EC 2.2.1.1). Catalysed by transketolase: BBBR_0953.
7. Sedoheptulose 7-phosphate + D-Glyceraldehyde 3-phosphate <=> D-Erythrose 4-phosphate + D-Fructose 6-phosphate (R08575, EC 2.2.1.2). Catalysed by transaldolase: BBBR_0952.
8. D-Erythrose 4-phosphate + D-Xylulose 5-phosphate <=> D-Fructose 6-phosphate + D-Glyceraldehyde 3-phosphate. D-Fructose 6-phosphate + D-Glyceraldehyde 3-phosphate <=> D-Erythrose 4-phosphate + D-Xylulose 5-phosphate (R01067, EC 2.2.1.1). Catalysed by transketolase: BBBR_0953.
9. D-Fructose 6-phosphate <=> alpha-D-Glucose 6-phosphate. alpha-D-Glucose 6-phosphate <=> D-Fructose 6-phosphate (R13199, EC 5.3.1.9). Catalysed by glucose-6-phosphate isomerase: BBBR_0345.
10. alpha-D-Glucose 6-phosphate <=> beta-D-Glucose 6-phosphate (R02739, EC 5.1.3.15, 5.3.1.9). Catalysed by glucose-6-phosphate 1-epimerase: BBBR_0811, BBBR_1882; glucose-6-phosphate isomerase: BBBR_0345.

Reaction sequence 2
1. Acetyl-CoA <=> Acetyl phosphate. Acetyl-CoA + Orthophosphate <=> CoA + Acetyl phosphate (R00230, EC 2.3.1.8). Catalysed by phosphate acetyltransferase: BBBR_0724.
2. Acetyl phosphate <=> Acetate. ATP + Acetate <=> ADP + Acetyl phosphate (R00315, EC 2.7.2.1). Catalysed by acetate kinase: BBBR_0723.

Reaction sequence 3 (genes listed for only part of it)
1. CO2 + D-Ribulose 1,5-bisphosphate <=> 3-Phospho-D-glycerate. Reaction R00024. No gene is listed for this step.
2. 3-Phospho-D-glycerate <=> 3-Phospho-D-glyceroyl phosphate. ATP + 3-Phospho-D-glycerate <=> ADP + 3-Phospho-D-glyceroyl phosphate (R01512, EC 2.7.2.3). Catalysed by phosphoglycerate kinase: BBBR_0944.
3. 3-Phospho-D-glyceroyl phosphate <=> D-Glyceraldehyde 3-phosphate. D-Glyceraldehyde 3-phosphate + Orthophosphate + NAD+ <=> 3-Phospho-D-glyceroyl phosphate + NADH + H+ (R01061, EC 1.2.1.12). Catalysed by glyceraldehyde 3-phosphate dehydrogenase (phosphorylating): BBBR_1232.
4. D-Glyceraldehyde 3-phosphate <=> Glycerone phosphate (R01015, EC 5.3.1.1). Catalysed by triosephosphate isomerase (TIM): BBBR_0945.
5. D-Glyceraldehyde 3-phosphate + Glycerone phosphate <=> D-Fructose 1,6-bisphosphate. D-Fructose 1,6-bisphosphate <=> Glycerone phosphate + D-Glyceraldehyde 3-phosphate (R01068, EC 4.1.2.13). Catalysed by fructose-bisphosphate aldolase, class II: BBBR_0082.
6. D-Fructose 1,6-bisphosphate <=> D-Fructose 6-phosphate. Reaction R00762. No gene is listed for this step.
7. D-Fructose 6-phosphate + D-Glyceraldehyde 3-phosphate <=> D-Erythrose 4-phosphate + D-Xylulose 5-phosphate. Reaction R01067 (BBBR_0953), as in step 8 of reaction sequence 1.
8. D-Erythrose 4-phosphate + Glycerone phosphate <=> Sedoheptulose 1,7-bisphosphate. Sedoheptulose 1,7-bisphosphate <=> Glycerone phosphate + D-Erythrose 4-phosphate (R01829, EC 4.1.2.13). Catalysed by fructose-bisphosphate aldolase, class II: BBBR_0082.
9. From the product of step 7: D-Erythrose 4-phosphate + D-Fructose 6-phosphate <=> Sedoheptulose 7-phosphate + D-Glyceraldehyde 3-phosphate. Reaction R08575 (BBBR_0952), as in step 7 of reaction sequence 1.
10. From the product of step 8: Sedoheptulose 1,7-bisphosphate <=> Sedoheptulose 7-phosphate. Reaction R01845. No gene is listed for this step.
11. Sedoheptulose 7-phosphate + D-Glyceraldehyde 3-phosphate <=> D-Ribose 5-phosphate + D-Xylulose 5-phosphate. Reaction R01641 (BBBR_0953), as in step 6 of reaction sequence 1.
12. D-Ribose 5-phosphate <=> D-Ribulose 5-phosphate. Reaction R01056 (BBBR_1599), as in step 5 of reaction sequence 1.
13. From the product of step 11: D-Xylulose 5-phosphate <=> D-Ribulose 5-phosphate. Reaction R01529 (BBBR_0991), as in step 4 of reaction sequence 1.
14. D-Ribulose 5-phosphate <=> D-Ribulose 1,5-bisphosphate. Reaction R01523. No gene is listed for this step.

Further reactions
  Acetyl-CoA <=> Malonyl-CoA. ATP + Acetyl-CoA + HCO3- <=> ADP + Orthophosphate + Malonyl-CoA (R00742, EC 6.4.1.2). Catalysed by acetyl-CoA/propionyl-CoA/long-chain acyl-CoA carboxylase, biotin carboxylase, biotin carboxyl carrier protein: BBBR_1722.
  Propanoyl-CoA <=> (S)-Methylmalonyl-CoA. ATP + Propanoyl-CoA + HCO3- <=> ADP + Orthophosphate + (S)-Methylmalonyl-CoA (R01859, EC 6.4.1.3). Catalysed by propionyl-CoA carboxylase beta subunit: BBBR_1721; acetyl-CoA/propionyl-CoA/long-chain acyl-CoA carboxylase, biotin carboxylase, biotin carboxyl carrier protein: BBBR_1722.
  Succinate <=> Fumarate. Quinone + Succinate <=> Hydroquinone + Fumarate (R02164, EC 1.3.5.1). Catalysed by succinate dehydrogenase flavoprotein subunit: BBBR_0770; succinate dehydrogenase iron-sulfur subunit: BBBR_0769.
  Acetaldehyde <=> Acetyl-CoA. Acetaldehyde + CoA + NAD+ <=> Acetyl-CoA + NADH + H+ (R00228, EC 1.2.1.10). Catalysed by acetaldehyde dehydrogenase / alcohol dehydrogenase: BBBR_1644.
  Phosphoenolpyruvate <=> Oxaloacetate. Orthophosphate + Oxaloacetate <=> H2O + Phosphoenolpyruvate + CO2 (R00345, EC 4.1.1.31). Catalysed by phosphoenolpyruvate carboxylase: BBBR_0034.
  Succinate <=> Succinyl-CoA. ATP + Succinate + CoA <=> ADP + Orthophosphate + Succinyl-CoA (R00405, EC 6.2.1.5). Catalysed by succinyl-CoA synthetase alpha subunit: BBBR_0968; succinyl-CoA synthetase beta subunit: BBBR_0967.
  2-Oxoglutarate <=> Isocitrate. Isocitrate + NADP+ <=> 2-Oxoglutarate + CO2 + NADPH + H+ (R00267, EC 1.1.1.42). Catalysed by isocitrate dehydrogenase: BBBR_1063.
  Isocitrate <=> cis-Aconitate. Isocitrate <=> cis-Aconitate + H2O (R01900, EC 4.2.1.3). Catalysed by aconitate hydratase: BBBR_1194.
  cis-Aconitate <=> Citrate. Citrate <=> cis-Aconitate + H2O (R01325, EC 4.2.1.3). Catalysed by aconitate hydratase: BBBR_1194.
  Oxaloacetate + Acetyl-CoA <=> Citrate. Citrate + CoA <=> Acetyl-CoA + H2O + Oxaloacetate (R00351, EC 2.3.3.1). Catalysed by citrate synthase: BBBR_1499.
  Isocitrate <=> Oxalosuccinate. Isocitrate + NADP+ <=> Oxalosuccinate + NADPH + H+ (R01899, EC 1.1.1.42). Catalysed by isocitrate dehydrogenase: BBBR_1063.
  Oxalosuccinate <=> 2-Oxoglutarate. Oxalosuccinate <=> 2-Oxoglutarate + CO2 (R00268, EC 1.1.1.42). Catalysed by isocitrate dehydrogenase: BBBR_1063.
  2-Oxoglutarate <=> L-Glutamate. L-Glutamate + NADP+ + H2O <=> 2-Oxoglutarate + Ammonia + NADPH + H+ (R00248, EC 1.4.1.13, 1.4.1.4). Catalysed by glutamate dehydrogenase (NADP+): BBBR_0013; glutamate synthase (NADPH) large chain: BBBR_0898; glutamate synthase (NADPH) small chain: BBBR_0899.
  D-Glycerate <=> 2-Phospho-D-glycerate. D-Glycerate + ATP <=> 2-Phospho-D-glycerate + ADP (R08572, EC 2.7.1.165). Catalysed by glycerate 2-kinase: BBBR_1226.
  2-Phospho-D-glycerate <=> Phosphoenolpyruvate. 2-Phospho-D-glycerate <=> Phosphoenolpyruvate + H2O (R00658, EC 4.2.1.11). Catalysed by enolase 1/2/3: BBBR_0675.
  Formate + Tetrahydrofolate <=> 10-Formyltetrahydrofolate. Tetrahydrofolate + Formate + ATP <=> ADP + Orthophosphate + 10-Formyltetrahydrofolate (R00943, EC 6.3.4.3). Catalysed by formate--tetrahydrofolate ligase: BBBR_0164.
  10-Formyltetrahydrofolate <=> 5,10-Methenyltetrahydrofolate. 5,10-Methenyltetrahydrofolate + H2O <=> 10-Formyltetrahydrofolate + H+ (R01655, EC 3.5.4.9). Catalysed by methylenetetrahydrofolate dehydrogenase (NADP+) / methenyltetrahydrofolate cyclohydrolase: BBBR_0704.
  5,10-Methenyltetrahydrofolate <=> 5,10-Methylenetetrahydrofolate. 5,10-Methylenetetrahydrofolate + NADP+ <=> 5,10-Methenyltetrahydrofolate + NADPH (R01220, EC 1.5.1.5). Catalysed by methylenetetrahydrofolate dehydrogenase (NADP+) / methenyltetrahydrofolate cyclohydrolase: BBBR_0704.
  5,10-Methylenetetrahydrofolate <=> 5-Methyltetrahydrofolate. 5-Methyltetrahydrofolate + NAD+ <=> 5,10-Methylenetetrahydrofolate + NADH + H+ (R07168, EC 1.5.1.54). Catalysed by methylenetetrahydrofolate reductase (NADH): BBBR_0918.
  L-Aspartate <=> 4-Phospho-L-aspartate. ATP + L-Aspartate <=> ADP + 4-Phospho-L-aspartate (R00480, EC 2.7.2.4). Catalysed by aspartate kinase: BBBR_0132.
  4-Phospho-L-aspartate <=> L-Aspartate 4-semialdehyde. L-Aspartate 4-semialdehyde + Orthophosphate + NADP+ <=> 4-Phospho-L-aspartate + NADPH + H+ (R02291, EC 1.2.1.11). Catalysed by aspartate-semialdehyde dehydrogenase: BBBR_0134.
  Ascorbate <=> L-Ascorbate 6-phosphate. Protein N(pi)-phospho-L-histidine + Ascorbate <=> Protein histidine + L-Ascorbate 6-phosphate (R07671, EC 2.7.1.194). Catalysed by ascorbate PTS system EIIA or EIIAB component: BBBR_1897; ascorbate PTS system EIIB component: BBBR_1896; ascorbate PTS system EIIC component: BBBR_1895.
  D-arabino-Hex-3-ulose 6-phosphate <=> D-Fructose 6-phosphate (R05339, EC 5.3.1.27). Catalysed by 6-phospho-3-hexuloisomerase: BBBR_1797.
  (Z)-But-2-ene-1,2,3-tricarboxylate <=> (2S,3R)-3-Hydroxybutane-1,2,3-tricarboxylate. (2S,3R)-3-Hydroxybutane-1,2,3-tricarboxylate <=> (Z)-But-2-ene-1,2,3-tricarboxylate + H2O (R04425, EC 4.2.1.99). Catalysed by aconitate hydratase A / 2-methylisocitrate dehydratase: BBBR_1194.
  Acetaldehyde <=> Acetate. Acetaldehyde + NAD+ + H2O <=> Acetate + NADH + H+ (R00710, EC 1.2.1.3). Catalysed by aldehyde dehydrogenase (NAD+): BBBR_0511.
  Ethylene glycol <=> Glycolaldehyde. Ethylene glycol + NAD+ <=> Glycolaldehyde + NADH + H+ (R01781, EC 1.1.1.77). Catalysed by lactaldehyde reductase: BBBR_1543.
  Pyruvate <=> Phosphoenolpyruvate. ATP + Pyruvate <=> ADP + Phosphoenolpyruvate (R00200, EC 2.7.1.40). Catalysed by pyruvate kinase: BBBR_0709.
  Pyruvate <=> Acetyl-CoA. Pyruvate + CoA + NAD+ <=> Acetyl-CoA + CO2 + NADH + H+ (R00209, EC 1.2.1.104). Catalysed by dihydrolipoyl dehydrogenase: BBBR_0620.
  Pyruvate <=> Acetyl-CoA. Acetyl-CoA + Formate <=> CoA + Pyruvate (R00212, EC 2.3.1.54). Catalysed by formate C-acetyltransferase: BBBR_0755.
  L-Glutamate <=> L-Glutamine. 2 L-Glutamate + NADP+ <=> L-Glutamine + 2-Oxoglutarate + NADPH + H+ (R00114, EC 1.4.1.13). Catalysed by glutamate synthase (NADPH) large chain: BBBR_0898; glutamate synthase (NADPH) small chain: BBBR_0899.
  2-Oxoglutarate <=> Succinyl-CoA. 2-Oxoglutarate + CoA + NAD+ <=> Succinyl-CoA + CO2 + NADH + H+ (R08549, EC 1.2.1.105). Catalysed by dihydrolipoyl dehydrogenase: BBBR_0620.
  L-Glutamate <=> L-Glutamyl-tRNA(Glu). tRNA(Glu) + L-Glutamate + ATP <=> L-Glutamyl-tRNA(Glu) + Diphosphate + AMP (R05578, EC 6.1.1.17). Catalysed by glutamyl-tRNA synthetase: BBBR_0172.
  3-Phospho-D-glycerate <=> 3-Phosphonooxypyruvate. 3-Phospho-D-glycerate + NAD+ <=> 3-Phosphonooxypyruvate + NADH + H+ (R01513, EC 1.1.1.95). Catalysed by D-3-phosphoglycerate dehydrogenase / 2-oxoglutarate reductase: BBBR_1329.
  D-Fructose 6-phosphate <=> D-Erythrose 4-phosphate. D-Fructose 6-phosphate + Orthophosphate <=> Acetyl phosphate + D-Erythrose 4-phosphate + H2O (R00761, EC 4.1.2.22). Catalysed by xylulose-5-phosphate/fructose-6-phosphate phosphoketolase: BBBR_0744.
  D-Ribose 5-phosphate <=> 5-Phospho-alpha-D-ribose 1-diphosphate. ATP + D-Ribose 5-phosphate <=> AMP + 5-Phospho-alpha-D-ribose 1-diphosphate (R01049, EC 2.7.6.1). Catalysed by ribose-phosphate pyrophosphokinase: BBBR_0206, BBBR_0726.
  2-Phospho-D-glycerate <=> 3-Phospho-D-glycerate (R01518, EC 5.4.2.11). Catalysed by 2,3-bisphosphoglycerate-dependent phosphoglycerate mutase: BBBR_1088, BBBR_1573.
  alpha-D-Glucose 6-phosphate <=> beta-D-Fructose 6-phosphate (R02740, EC 5.3.1.9). Catalysed by glucose-6-phosphate isomerase: BBBR_0345.
  L-Aspartate 4-semialdehyde <=> (2S,4S)-4-Hydroxy-2,3,4,5-tetrahydrodipicolinate. L-Aspartate 4-semialdehyde + Pyruvate <=> (2S,4S)-4-Hydroxy-2,3,4,5-tetrahydrodipicolinate + H2O (R10147, EC 4.3.3.7). Catalysed by 4-hydroxy-tetrahydrodipicolinate synthase: BBBR_0144, BBBR_0432.
  Ammonia <=> L-Glutamine. ATP + L-Glutamate + Ammonia <=> ADP + Orthophosphate + L-Glutamine (R00253, EC 6.3.1.2). Catalysed by glutamine synthetase: BBBR_0618, BBBR_1339.
  O-Succinyl-L-homoserine + Hydrogen sulfide <=> L-Homocysteine + Succinate (R01288, EC 2.5.1.48). Catalysed by cystathionine gamma-synthase: BBBR_0463.
  D-Glucose 1-phosphate <=> UDP-glucose. UTP + D-Glucose 1-phosphate <=> Diphosphate + UDP-glucose (R00289, EC 2.7.7.9). Catalysed by UTP--glucose-1-phosphate uridylyltransferase: BBBR_0975.
  O-Phospho-L-serine <=> L-Serine. O-Phospho-L-serine + H2O <=> L-Serine + Orthophosphate (R00582, EC 3.1.3.3). Catalysed by phosphoserine phosphatase: BBBR_1449.
  Ethanol <=> Acetaldehyde. Ethanol + NAD+ <=> Acetaldehyde + NADH + H+ (R00754, EC 1.1.1.1). Catalysed by acetaldehyde dehydrogenase / alcohol dehydrogenase: BBBR_1644.
  D-Fructose 1-phosphate <=> Glycerone phosphate. D-Fructose 1-phosphate <=> Glycerone phosphate + D-Glyceraldehyde (R02568, EC 4.1.2.13). Catalysed by fructose-bisphosphate aldolase, class II: BBBR_0082.
  alpha-D-Glucose <=> beta-D-Glucose (R01602, EC 5.1.3.3). Catalysed by aldose 1-epimerase: BBBR_1235, BBBR_1236.
  beta-D-Glucose <=> beta-D-Glucose 6-phosphate. ATP + beta-D-Glucose <=> ADP + beta-D-Glucose 6-phosphate (R01600, EC 2.7.1.2). Catalysed by glucokinase: BBBR_0137, BBBR_0808, BBBR_1249, BBBR_1526.
  beta-D-Glucose <=> beta-D-Glucose 6-phosphate. Polyphosphate + beta-D-Glucose <=> Polyphosphate + beta-D-Glucose 6-phosphate (R02187, EC 2.7.1.63). Catalysed by polyphosphate glucokinase: BBBR_1380.
  alpha-D-Glucose <=> alpha-D-Glucose 6-phosphate. ATP + alpha-D-Glucose <=> ADP + alpha-D-Glucose 6-phosphate (R01786, EC 2.7.1.2). Catalysed by glucokinase: BBBR_0137, BBBR_0808, BBBR_1249, BBBR_1526.
  alpha-D-Glucose <=> alpha-D-Glucose 6-phosphate. Polyphosphate + alpha-D-Glucose <=> Polyphosphate + alpha-D-Glucose 6-phosphate (R02189, EC 2.7.1.63). Catalysed by polyphosphate glucokinase: BBBR_1380.
  D-Glucose 1-phosphate <=> alpha-D-Glucose 6-phosphate (R00959, EC 5.4.2.2). Catalysed by phosphoglucomutase: BBBR_1594.
  Butanal <=> Butanoyl-CoA. Butanal + CoA + NAD+ <=> Butanoyl-CoA + NADH + H+ (R01172, EC 1.2.1.10). Catalysed by acetaldehyde dehydrogenase / alcohol dehydrogenase: BBBR_1644.
  Benzoyl phosphate <=> Benzoate. Benzoyl phosphate + H2O <=> Benzoate + Orthophosphate (R01421, EC 3.6.1.7). Catalysed by acylphosphatase: BBBR_1347.
  Pyridoxine <=> Pyridoxal. Pyridoxine + NADP+ <=> Pyridoxal + NADPH + H+ (R01708, EC 1.1.1.65). Catalysed by pyridoxine 4-dehydrogenase: BBBR_0316, BBBR_0674.
  L-Homoserine <=> O-Phospho-L-homoserine. ATP + L-Homoserine <=> ADP + O-Phospho-L-homoserine (R01771, EC 2.7.1.39). Catalysed by homoserine kinase: BBBR_1752.
  O-Phospho-L-homoserine <=> L-Threonine. O-Phospho-L-homoserine + H2O <=> L-Threonine + Orthophosphate (R01466, EC 4.2.3.1). Catalysed by threonine synthase: BBBR_0664.
  L-Threonine <=> Glycine. L-Threonine <=> Glycine + Acetaldehyde (R00751, EC 4.1.2.48). Catalysed by threonine aldolase: BBBR_0531.
  L-Homoserine <=> L-Aspartate 4-semialdehyde. L-Homoserine + NAD+ <=> L-Aspartate 4-semialdehyde + NADH + H+ (R01773, EC 1.1.1.3). Catalysed by homoserine dehydrogenase: BBBR_1753.
  L-Homoserine <=> L-Aspartate 4-semialdehyde. L-Homoserine + NADP+ <=> L-Aspartate 4-semialdehyde + NADPH + H+ (R01775, EC 1.1.1.3). Catalysed by homoserine dehydrogenase: BBBR_1753.
  L-Homoserine <=> O-Succinyl-L-homoserine. Succinyl-CoA + L-Homoserine <=> CoA + O-Succinyl-L-homoserine (R01777, EC 2.3.1.46). Catalysed by homoserine O-succinyltransferase/O-acetyltransferase: BBBR_0259.
  (S)-Lactate <=> Pyruvate. (S)-Lactate + NAD+ <=> Pyruvate + NADH + H+ (R00703, EC 1.1.1.27). Catalysed by L-lactate dehydrogenase: BBBR_0947, BBBR_1334.
  N-Succinyl-LL-2,6-diaminoheptanedioate <=> LL-2,6-Diaminoheptanedioate. N-Succinyl-LL-2,6-diaminoheptanedioate + H2O <=> Succinate + LL-2,6-Diaminoheptanedioate (R02734, EC 3.5.1.18). Catalysed by succinyl-diaminopimelate desuccinylase: BBBR_1739.
  LL-2,6-Diaminoheptanedioate <=> meso-2,6-Diaminoheptanedioate (R02735, EC 5.1.1.7). Catalysed by diaminopimelate epimerase: BBBR_0594.
  meso-2,6-Diaminoheptanedioate <=> L-Lysine. meso-2,6-Diaminoheptanedioate <=> L-Lysine + CO2 (R00451, EC 4.1.1.20). Catalysed by diaminopimelate decarboxylase: BBBR_1756.
  D-Fructose <=> D-Fructose 1-phosphate. Protein N(pi)-phospho-L-histidine + D-Fructose <=> Protein histidine + D-Fructose 1-phosphate (R03232, EC 2.7.1.202). Catalysed by fructose PTS system EIIA component: BBBR_1443; fructose PTS system EIIB component: BBBR_1442; fructose PTS system EIIBC or EIIC component: BBBR_1441.
  2-Carboxy-2,5-dihydro-5-oxofuran-2-acetate <=> 2-Oxo-2,3-dihydrofuran-5-acetate. 2-Carboxy-2,5-dihydro-5-oxofuran-2-acetate <=> 2-Oxo-2,3-dihydrofuran-5-acetate + CO2 (R03470, EC 4.1.1.44). Catalysed by 4-carboxymuconolactone decarboxylase: BBBR_0564.
  D-Allulose 6-phosphate <=> D-Fructose 6-phosphate (R09031, EC 5.1.3.-). Catalysed by D-allulose-6-phosphate 3-epimerase: BBBR_1440.
  O-Phospho-L-serine <=> 3-Phosphonooxypyruvate. O-Phospho-L-serine + 2-Oxoglutarate <=> 3-Phosphonooxypyruvate + L-Glutamate (R04173, EC 2.6.1.52). Catalysed by phosphoserine aminotransferase: BBBR_1569.
  2,3,4,5-Tetrahydrodipicolinate <=> (2S,4S)-4-Hydroxy-2,3,4,5-tetrahydrodipicolinate. 2,3,4,5-Tetrahydrodipicolinate + NAD+ + H2O <=> (2S,4S)-4-Hydroxy-2,3,4,5-tetrahydrodipicolinate + NADH + H+ (R04198, EC 1.17.1.8). Catalysed by 4-hydroxy-tetrahydrodipicolinate reductase: BBBR_0431.
  2,3,4,5-Tetrahydrodipicolinate <=> (2S,4S)-4-Hydroxy-2,3,4,5-tetrahydrodipicolinate. 2,3,4,5-Tetrahydrodipicolinate + NADP+ + H2O <=> (2S,4S)-4-Hydroxy-2,3,4,5-tetrahydrodipicolinate + NADPH + H+ (R04199, EC 1.17.1.8). Catalysed by 4-hydroxy-tetrahydrodipicolinate reductase: BBBR_0431.
  2,3,4,5-Tetrahydrodipicolinate <=> N-Succinyl-2-L-amino-6-oxoheptanedioate. Succinyl-CoA + 2,3,4,5-Tetrahydrodipicolinate + H2O <=> CoA + N-Succinyl-2-L-amino-6-oxoheptanedioate (R04365, EC 2.3.1.117). Catalysed by 2,3,4,5-tetrahydropyridine-2,6-dicarboxylate N-succinyltransferase: BBBR_1498.
  N-Succinyl-LL-2,6-diaminoheptanedioate <=> N-Succinyl-2-L-amino-6-oxoheptanedioate. N-Succinyl-LL-2,6-diaminoheptanedioate + 2-Oxoglutarate <=> N-Succinyl-2-L-amino-6-oxoheptanedioate + L-Glutamate (R04475, EC 2.6.1.17). Catalysed by acetylornithine/N-succinyldiaminopimelate aminotransferase: BBBR_0633.
  Chloroacetaldehyde <=> Chloroacetic acid. Chloroacetaldehyde + NAD+ + H2O <=> Chloroacetic acid + NADH + H+ (R05286, EC 1.2.1.3). Catalysed by aldehyde dehydrogenase (NAD+): BBBR_0511.
  Chloroacetic acid <=> Glycolate. Chloroacetic acid + H2O <=> Glycolate + Hydrochloric acid (R05287, EC 3.8.1.2). Catalysed by 2-haloacid dehalogenase: BBBR_0931, BBBR_1446.
  trans-3-Chloro-2-propene-1-ol <=> trans-3-Chloroallyl aldehyde. trans-3-Chloro-2-propene-1-ol + NAD+ <=> trans-3-Chloroallyl aldehyde + NADH + H+ (R05233, EC 1.1.1.1). Catalysed by acetaldehyde dehydrogenase / alcohol dehydrogenase: BBBR_1644.
  trans-3-Chloroallyl aldehyde <=> trans-3-Chloroacrylic acid. trans-3-Chloroallyl aldehyde + H2O <=> trans-3-Chloroacrylic acid + 2 H+ (R05237, EC 1.2.1.3). Catalysed by aldehyde dehydrogenase (NAD+): BBBR_0511.
  cis-3-Chloro-2-propene-1-ol <=> cis-3-Chloroallyl aldehyde. cis-3-Chloro-2-propene-1-ol + NAD+ <=> cis-3-Chloroallyl aldehyde + NADH + H+ (R05234, EC 1.1.1.1). Catalysed by acetaldehyde dehydrogenase / alcohol dehydrogenase: BBBR_1644.
  cis-3-Chloroallyl aldehyde <=> cis-3-Chloroacrylic acid. cis-3-Chloroallyl aldehyde + H2O <=> cis-3-Chloroacrylic acid + 2 H+ (R05238, EC 1.2.1.3). Catalysed by aldehyde dehydrogenase (NAD+): BBBR_0511.
  1-Hydroxymethylnaphthalene <=> 1-Naphthaldehyde. 1-Hydroxymethylnaphthalene + NAD+ <=> 1-Naphthaldehyde + NADH + H+ (R06917, EC 1.1.1.1). Catalysed by acetaldehyde dehydrogenase / alcohol dehydrogenase: BBBR_1644.
  (2-Naphthyl)methanol <=> 2-Naphthaldehyde. (2-Naphthyl)methanol + NAD+ <=> 2-Naphthaldehyde + NADH + H+ (R06927, EC 1.1.1.1). Catalysed by acetaldehyde dehydrogenase / alcohol dehydrogenase: BBBR_1644.
  L-Fuconate <=> 2-Dehydro-3-deoxy-L-fuconate. L-Fuconate <=> 2-Dehydro-3-deoxy-L-fuconate + H2O (R03688, EC 4.2.1.68). Catalysed by L-fuconate dehydratase: BBBR_1353, BBBR_1745.
  beta-L-Fucopyranose <=> L-Fucono-1,5-lactone. beta-L-Fucopyranose + NADP+ <=> L-Fucono-1,5-lactone + NADPH + H+ (R13105, EC 1.1.1.435). Catalysed by L-fucose dehydrogenase: BBBR_1352, BBBR_1744.

Name of this pathway: Microbial metabolism in diverse environments - Bifidobacterium breve DSM 20213 = JCM 1192
KEGG pathway bbrd01120
Class: Pathway map

Modules complete in this genome
  Pentose phosphate pathway (Pentose phosphate cycle) (M00004)
  Pentose phosphate pathway, oxidative phase, glucose-6P => ribulose-5P (M00006)
  Pentose phosphate pathway, non-oxidative phase, fructose-6P => ribose-5P (M00007)
  Phosphate acetyltransferase-acetate kinase pathway, acetyl-CoA => acetate (M00579)
